Nicotinate and nicotinamide metabolism in Syntrophomonas wolfei subsp. wolfei str. Goettingen G311
Subsystem of KBase model GCF_000014725.1, a genome-scale metabolic model of Syntrophomonas wolfei subsp. wolfei str. Goettingen G311. It holds 9 reactions and 7 genes.
The model file names no subsystems; reactions are grouped by the subsystem or pathway that their identifiers have in BiGG, VMH, KEGG or MetaCyc, so a group may be only a fragment of its pathway.

1. Nicotinamide ribonucleotide phosphohydrolase (rxn01670_c0), EC 3.1.3.5
   H2O + Nicotinamide ribonucleotide => Phosphate + N-Ribosylnicotinamide  (cytosol)
   Genes: SWOL_RS08250

2. ATP:NAD+ 2'-phosphotransferase (rxn00077_c0), EC 2.7.1.23
   ATP + NAD <=> NADP + ADP + H+  (cytosol)
   Genes: SWOL_RS02960

3. L-aspartate:oxygen oxidoreductase (rxn00338_c0), EC 1.4.3.16
   O2 + L-Aspartate => H2O2 + H+ + Iminoaspartate  (cytosol)
   Genes: SWOL_RS00590

4. glycerone phosphate:iminosuccinate alkyltransferase (cyclizing) (rxn02988_c0), EC 2.5.1.72
   Glycerone-phosphate + Iminoaspartate => 2 H2O + Phosphate + Quinolinate  (cytosol)
   Genes: SWOL_RS00585

5. Nicotinate-nucleotide:pyrophosphate phosphoribosyltransferase (carboxylating) (rxn02402_c0), EC 2.4.2.19
   H+ + PRPP + Quinolinate => CO2 + PPi + Nicotinate ribonucleotide  (cytosol)
   Genes: SWOL_RS00595

6. Nicotinate D-ribonucleotide phosphohydrolase (rxn02400_c0), EC 3.1.3.5
   H2O + Nicotinate ribonucleotide => Phosphate + Nicotinate D-ribonucleoside  (cytosol)
   Genes: SWOL_RS08250

7. ATP:nicotinamide-nucleotide adenylyltransferase (rxn02155_c0), EC 2.7.7.1, 2.7.7.18
   ATP + Nicotinate ribonucleotide <=> PPi + Deamido-NAD  (cytosol)
   Genes: SWOL_RS08295

8. deamido-NAD+:ammonia ligase (AMP-forming) (rxn00138_c0), EC 6.3.1.5, 6.3.5.1
   ATP + NH3 + Deamido-NAD => NAD + PPi + AMP + 2 H+  (cytosol)
   Genes: SWOL_RS07430

9. Nicotinate D-ribonucleotide:diphosphate phosphoribosyltransferase (rxn01265_c0), EC 2.4.2.11
   PRPP + Niacin => PPi + Nicotinate ribonucleotide  (cytosol)